SRR9206214.asm1 (Gibbons-Lab/2021_microbiome_course_data): Glyoxylate Metabolism
Organism: an organism or community that the file does not name
5 reactions and 4 genes.
The model file names no subsystems; reactions are grouped by the subsystem or pathway that their identifiers have in BiGG, VMH, KEGG or MetaCyc, so a group may be only a fragment of its pathway.

- L 4 Hydroxyglutamate semialdehyde + H2O + NAD+ ⇌ L erythro 4 Hydroxyglutamate + 2 H+ + NADH in the cytosol. 4HGLSD (EC 1.2.1.88), encoded by k141_49_166.
- Dehydroglycine + H2O + H+ → Glyoxylate + Ammonium in the cytosol. Dehydroglycine Hydratase, spontaneous (no gene).
- 2 Glyoxylate + H+ → 2-Hydroxy-3-oxopropanoate + CO2 in the cytosol. Glyoxalate carboligase (EC 4.1.1.47), encoded by k141_9_20.
- Glyoxylate + H+ + NADH → Glycolate + NAD+ in the cytosol. Glycolate dehydrogenase (NAD) (EC 1.1.1.26, 1.1.1.29, 1.1.1.79), encoded by k141_62_107 or k141_79_21.
- Glyoxylate + H+ + NADPH → Glycolate + NADP+ in the cytosol. Glycolate dehydrogenase (NADP) (EC 1.1.1.79), encoded by k141_62_107 or k141_79_21.